One subsystem of AGORA2 Escherichia coli E2348 69, a genome-scale metabolic model of Escherichia coli E2348 69, version 2.01: 3 reactions and 3 genes.

- ATP + Dimethylallyl diphosphate + proton <-> Isopentenyladenosine-5-triphosphate + Diphosphate in the cytosol. 2-Isopentenyl-diphosphate:ATP delta2-isopentenyltransferase, encoded by WP_000764731.1 or L890_RS17475.
- O-Acetyl-L-serine + trans-Zeatin <-> Acetate + proton + Lupinate in the cytosol. O-Acetyl-L-serine acetate-lyase (adding N6-substituted adenine), encoded by WP_001082205.1.
- ADP + Dimethylallyl diphosphate + proton <-> Isopnetenyladenosine-5-diphosphate + Diphosphate in the cytosol. 2-Isopentenyl-diphosphate:ADP delta2-isopentenyltransferase, encoded by WP_000764731.1 or L890_RS17475.

Subsystem: Zeatin biosynthesis